A KEGG organism pathway
Organism: Wolbachia endosymbiont of Ceratosolen solmsi (Prokaryotes > Bacteria > Alphaproteobacteria > Wolbachia)
Genes are placed on KEGG's reference pathway by orthology. The organism may not use every step.
Only part of this genome's gene assignments is listed here.

## Reactions
  Nicotinate D-ribonucleotide => Nicotinate D-ribonucleoside. Nicotinate D-ribonucleotide + H2O <=> Nicotinate D-ribonucleoside + Orthophosphate (R03346, EC 3.1.3.5). Catalysed by 5'/3'-nucleotidase: surE (HUB95_05570).
  Nicotinamide D-ribonucleotide => Nicotinamide-beta-riboside. Nicotinamide D-ribonucleotide + H2O <=> Nicotinamide-beta-riboside + Orthophosphate (R02323, EC 3.1.3.5). Catalysed by 5'/3'-nucleotidase: surE.

This pathway is Nicotinate and nicotinamide metabolism - Wolbachia endosymbiont of Ceratosolen solmsi.
KEGG pathway weno00760
Class: Metabolism > Metabolism of cofactors and vitamins
